One subsystem of AGORA2 Clostridiaceae nov ERR2221345, a genome-scale metabolic model of Clostridiaceae nov ERR2221345, version 2.01: 47 reactions and 32 genes.

reaction | equation | compartment | EC | gene rule | PMID
2,3-Cyclic UMP 3-nucleotidohydrolase | 2,3-cyclic UMP(1-) + H2O → 3-UMP(2-) + H+ | cytosol | 3.1.4.16 | ERR2221345.contigs.RAST.CDS.3201 or ERR2221345.contigs.RAST.CDS.1923 or ERR2221345.contigs.RAST.CDS.1217 | -
2,3-Cyclic CMP 3-nucleotidohydrolase | 2,3-Cyclic CMP + H2O → 3-cmp + H+ | cytosol | 3.1.4.16 | ERR2221345.contigs.RAST.CDS.3201 or ERR2221345.contigs.RAST.CDS.1217 or ERR2221345.contigs.RAST.CDS.1923 | -
2,3-Cyclic AMP 3-nucleotidohydrolase | 2,3-Cyclic AMP + H2O → 3-AMP(2-) + H+ | cytosol | 3.1.4.16 | ERR2221345.contigs.RAST.CDS.3201 or ERR2221345.contigs.RAST.CDS.1217 or ERR2221345.contigs.RAST.CDS.1923 | -
2,3-Cyclic GMP 3-nucleotidohydrolase | 2,3-Cyclic GMP + H2O → 3-GMP + H+ | cytosol | 3.1.4.16 | ERR2221345.contigs.RAST.CDS.3201 or ERR2221345.contigs.RAST.CDS.1923 or ERR2221345.contigs.RAST.CDS.1217 | -
Adenylate Kinase | AMP + ATP ⇌ 2 ADP | cytosol | 2.7.4.3 | ERR2221345.contigs.RAST.CDS.859 | -
Adenylate Cyclase | ATP → 3,5-cyclic AMP(1-) + Diphosphate | cytosol | 4.6.1.1 | ERR2221345.contigs.RAST.CDS.1701 or ERR2221345.contigs.RAST.CDS.1701 | -
ADPribose Diphosphatase | ADPribose + H2O → AMP + 2 H+ + alpha-D-Ribose 5-phosphate | cytosol | 3.6.1.13 | ERR2221345.contigs.RAST.CDS.2777 | -
Adenylosuccinate Synthase | L-aspartate + GTP + IMP → N6-(1,2-Dicarboxyethyl)-AMP + GDP + 2 H+ + phosphate | cytosol | 6.3.4.4 | ERR2221345.contigs.RAST.CDS.798 | -
3, 5-Bisphosphate Nucleotidase | H2O + adenosine 3,5-bismonophosphate(4-) → AMP + phosphate | cytosol | 3.1.3.7, 3.1.3.97 | - | -
ATPcytidine 5-Phosphotransferase | ATP + Cytidine → ADP + CMP + H+ | cytosol | 2.7.1.213, 2.7.1.48 | ERR2221345.contigs.RAST.CDS.2337 or ERR2221345.contigs.RAST.CDS.1696 | -
cytidine kinase (GTP) | Cytidine + GTP → CMP + GDP + H+ | cytosol | 2.7.1.213, 2.7.1.48 | ERR2221345.contigs.RAST.CDS.2337 or ERR2221345.contigs.RAST.CDS.1696 | -
ITPcytidine 5-phosphotransferase | Cytidine + ITP(3-) → CMP + H+ + IDP(3-) | cytosol | 2.7.4.14 | ERR2221345.contigs.RAST.CDS.2934 | -
Cytidylate Kinase (CMP) | ATP + CMP ⇌ ADP + CDP | cytosol | 2.7.4.14, 2.7.4.25 | ERR2221345.contigs.RAST.CDS.2934 | -
Cytidylate Kinase (dCMP) | ATP + dCMP ⇌ ADP + dCDP | cytosol | 2.7.4.13, 2.7.4.14, 2.7.4.25 | ERR2221345.contigs.RAST.CDS.2934 | -
Deoxyguanylate Kinase (dGMP:ATP) | ATP + dGMP ⇌ ADP + dGDP | cytosol | 2.7.4.12, 2.7.4.13, 2.7.4.8 | ERR2221345.contigs.RAST.CDS.2366 | -
Deoxyuridine Kinase (ATP:Deoxyuridine) | ATP + Deoxyuridine → ADP + dUMP + H+ | cytosol | 2.7.1.145, 2.7.1.21 | ERR2221345.contigs.RAST.CDS.228 | -
Thymidylate Synthase | dUMP + 5,10-Methylenetetrahydrofolate → 7,8-Dihydrofolate + dTMP | cytosol | 2.1.1.45 | - | -
DTMP Kinase | ATP + dTMP → ADP + dTDP | cytosol | 2.7.4.12, 2.7.4.13, 2.7.4.9 | ERR2221345.contigs.RAST.CDS.326 | -
Nucleoside-Diphosphate Kinase (ATP:dTDP) | ATP + dTDP ⇌ ADP + dTTP | cytosol | 2.7.4.6 | - | -
Deoxyuridine Phosphorylase | Deoxyuridine + phosphate ⇌ 2-Deoxy-D-ribose 1-phosphate + uracil | cytosol | 2.4.2.1, 2.4.2.2, 2.4.2.3, 2.4.2.4 | ERR2221345.contigs.RAST.CDS.2781 or ERR2221345.contigs.RAST.CDS.2782 | -
IMP Dehydrogenase | H2O + IMP + NAD+ → H+ + NADH + Xanthosine 5-phosphate | cytosol | 1.1.1.205 | ERR2221345.contigs.RAST.CDS.371 or ERR2221345.contigs.RAST.CDS.2963 | -
GMP Synthase | ATP + L-glutamine + H2O + Xanthosine 5-phosphate → AMP + L-glutamate + GMP + 2 H+ + Diphosphate | cytosol | 6.3.5.2 | ERR2221345.contigs.RAST.CDS.370 | -
Guanylate Kinase (GMP:ATP) | ATP + GMP ⇌ ADP + GDP | cytosol | 2.7.4.8 | ERR2221345.contigs.RAST.CDS.2366 | -
guanylate kinase (GMPdATP) | dATP + GMP ⇌ dADP + GDP | cytosol | 2.7.4.8 | ERR2221345.contigs.RAST.CDS.2366 | -
ATP:AMP Phosphotransferase Ec:2.7.4.11 | ATP + dAMP(2-) ⇌ ADP + dADP | cytosol | 2.7.4.11 | ERR2221345.contigs.RAST.CDS.859 | -
5-Nucleotidase (GMP) | GMP + H2O → Guanosine + phosphate | cytosol | 3.1.3.5 | ERR2221345.contigs.RAST.CDS.1923 or ERR2221345.contigs.RAST.CDS.542 | -
5-Nucleotidase (XMP) | H2O + Xanthosine 5-phosphate → phosphate + xanthosine | cytosol | 3.1.3.5 | ERR2221345.contigs.RAST.CDS.1923 or ERR2221345.contigs.RAST.CDS.542 | -
Purine-Nucleoside Phosphorylase (Xanthosine) | phosphate + xanthosine ⇌ alpha-D-Ribose 1-phosphate + Xanthine | cytosol | 2.4.2.-, 2.4.2.1 | ERR2221345.contigs.RAST.CDS.2781 | -
Purine-Nucleoside Phosphorylase (Adenosine) | Adenosine + phosphate ⇌ Adenine + alpha-D-Ribose 1-phosphate | cytosol | 2.4.2.1 | ERR2221345.contigs.RAST.CDS.2781 | -
adenine deaminase | Adenine + H2O + H+ → Hypoxanthine + Ammonium | cytosol | 3.5.4.2 | ERR2221345.contigs.RAST.CDS.2956 | -
hypoxanthine dehydrogenase | H2O + Hypoxanthine + NAD+ → H+ + NADH + Xanthine | cytosol | 1.17.1.4 | (ERR2221345.contigs.RAST.CDS.3112 or ERR2221345.contigs.RAST.CDS.3106 or ERR2221345.contigs.RAST.CDS.3105 or ERR2221345.contigs.RAST.CDS.3125) or (ERR2221345.contigs.RAST.CDS.3108 or ERR2221345.contigs.RAST.CDS.3124) or (ERR2221345.contigs.RAST.CDS.3112 or ERR2221345.contigs.RAST.CDS.3107 or ERR2221345.contigs.RAST.CDS.3123) | -
Nucleoside-Diphosphate Kinase (ATP:GDP) | ATP + GDP ⇌ ADP + GTP | cytosol | 2.7.4.6 | - | -
Nucleoside-Diphosphate Kinase (ATP:UDP) | ATP + UDP ⇌ ADP + UTP | cytosol | 2.7.4.6 | - | -
CTP Synthase (NH3) | ATP + Ammonium + UTP → ADP + CTP + 2 H+ + phosphate | cytosol | 6.3.4.2 | ERR2221345.contigs.RAST.CDS.2882 | -
ribonucleoside-triphosphate reductase (CTP) | CTP + Reduced thioredoxin → dCTP + H2O + Oxidized thioredoxin | cytosol | 1.17.4.2 | ERR2221345.contigs.RAST.CDS.1288 | -
UTPcytidine 5-phosphotransferase | Cytidine + UTP → CMP + H+ + UDP | cytosol | 2.7.1.48 | ERR2221345.contigs.RAST.CDS.2337 or ERR2221345.contigs.RAST.CDS.1696 | -
ribonucleoside-triphosphate reductase (UTP) | Reduced thioredoxin + UTP → dUTP + H2O + Oxidized thioredoxin | cytosol | 1.17.4.2 | ERR2221345.contigs.RAST.CDS.1288 | -
5-Nucleotidase (dAMP) | dAMP(2-) + H2O → 2-deoxyadenosine + phosphate | cytosol | 3.1.3.5, 3.1.3.89 | ERR2221345.contigs.RAST.CDS.542 or ERR2221345.contigs.RAST.CDS.1923 | -
Deoxyadenosine Deaminase | 2-deoxyadenosine + H2O + H+ → Deoxyinosine + Ammonium | cytosol | 3.5.4.4 | ERR2221345.contigs.RAST.CDS.172 | -
5-Nucleotidase (AMP) | AMP + H2O → Adenosine + phosphate | cytosol | 3.1.3.5 | ERR2221345.contigs.RAST.CDS.1923 or ERR2221345.contigs.RAST.CDS.542 | -
5-Nucleotidase (dGMP) | dGMP + H2O → Deoxyguanosine + phosphate | cytosol | 3.1.3.5, 3.1.3.89 | ERR2221345.contigs.RAST.CDS.542 or ERR2221345.contigs.RAST.CDS.1923 | -
ribonucleoside-triphosphate reductase (ATP) | ATP + Reduced thioredoxin → dATP + H2O + Oxidized thioredoxin | cytosol | 1.17.4.2 | ERR2221345.contigs.RAST.CDS.1288 | -
ribonucleoside-triphosphate reductase (GTP) | GTP + Reduced thioredoxin → dGTP + H2O + Oxidized thioredoxin | cytosol | 1.17.4.2 | ERR2221345.contigs.RAST.CDS.1288 | -
Nucleoside triphosphate tripolyhydrolase | dGTP + H2O → Deoxyguanosine + triphosphate(5-) | cytosol | 3.1.5.1 | ERR2221345.contigs.RAST.CDS.1463 | -
adenylate kinase (Inorganic triphosphate) | AMP + triphosphate(5-) ⇌ ADP + Diphosphate | cytosol | 2.7.4.3 | ERR2221345.contigs.RAST.CDS.859 | -
Thymidine Kinase (ATP:Thymidine) | ATP + Thymidine → ADP + dTMP + H+ | cytosol | 2.7.1.145, 2.7.1.21 | ERR2221345.contigs.RAST.CDS.228 | -
UMP Kinase | ATP + UMP ⇌ ADP + UDP | cytosol | 2.7.4.14, 2.7.4.22, 2.7.4.4 | - | -

Subsystem: Nucleotide interconversion